# Metabolic pathways - Daphnia pulicaria (part 2 of 9)
KEGG pathway dpz01100
Organism: Daphnia pulicaria (Eukaryotes > Animals > other Arthropods > Crustaceans)
The steps and any description are KEGG's general ones. This genome's genes are matched to them by orthology.

## Gluconeogenesis, oxaloacetate => fructose-6P (module M00003, complete in this genome)
8) D-Fructose 1,6-bisphosphate <=> D-Fructose 6-phosphate. D-Fructose 1,6-bisphosphate + H2O <=> D-Fructose 6-phosphate + Orthophosphate (R00762, EC 3.1.3.11). Catalysed by fructose-1,6-bisphosphatase I: fbp (124329321).

## Adenine ribonucleotide degradation, AMP => Urate (module M00958, complete in this genome)
1) AMP <=> IMP. AMP + H2O <=> IMP + Ammonia (R00181, EC 3.5.4.6). Catalysed by AMP deaminase: 124340886.
2) IMP <=> Inosine. IMP + H2O <=> Inosine + Orthophosphate (R01126, EC 3.1.3.5). Catalysed by 5'-nucleotidase: Nt5b (124336958), 124340972, 124340984; 5'-nucleotidase: 124315185, 124315216.
3) From the substrate of step 1: AMP <=> Adenosine. AMP + H2O <=> Adenosine + Orthophosphate (R00183, EC 3.1.3.5). Catalysed by 5'-nucleotidase: Nt5b, 124340972, 124340984; 5'-nucleotidase: 124315185, 124315216.
4) Adenosine <=> Inosine. Adenosine + H2O <=> Inosine + Ammonia (R01560, EC 3.5.4.4). Catalysed by adenosine deaminase: 124313857; adenosine deaminase CECR1: 124312691, 124312692.
5) Inosine <=> Hypoxanthine. Inosine + Orthophosphate <=> Hypoxanthine + alpha-D-Ribose 1-phosphate (R01863, EC 2.4.2.1). Catalysed by purine-nucleoside phosphorylase: 124341209.
6) Hypoxanthine <=> Xanthine. Hypoxanthine + NAD+ + H2O <=> Xanthine + NADH + H+ (R01768, EC 1.17.1.4). Catalysed by xanthine dehydrogenase/oxidase: ry (124312636), 124335927, 124335929. Alternatively: Hypoxanthine + Oxygen + H2O <=> Xanthine + Hydrogen peroxide (R01769, EC 1.17.3.2). Catalysed by xanthine dehydrogenase/oxidase: ry, 124335927, 124335929.
7) Xanthine <=> Urate. Xanthine + NAD+ + H2O <=> Urate + NADH + H+ (R02103, EC 1.17.1.4). Catalysed by xanthine dehydrogenase/oxidase: ry, 124335927, 124335929. Alternatively: Xanthine + H2O + Oxygen <=> Urate + Hydrogen peroxide (R02107, EC 1.17.3.2). Catalysed by xanthine dehydrogenase/oxidase: ry, 124335927, 124335929.

## Deoxyribonucleotide biosynthesis, ADP/GDP/CDP/UDP => dATP/dGTP/dCTP/dUTP (module M00053, complete in this genome)
1) ADP <=> dADP. dADP + Thioredoxin disulfide + H2O <=> Thioredoxin + ADP (R02017, EC 1.17.4.1). Catalysed by ribonucleoside-diphosphate reductase subunit M1: RnrL (124326066); ribonucleoside-diphosphate reductase subunit M2: RnrS (124348393).
2) dADP <=> dATP. ATP + dADP <=> ADP + dATP (R01137, EC 2.7.4.6). Catalysed by nucleoside-diphosphate kinase: 124328662, nmdyn-D6 (124335925), nmdyn-D7 (124337054), 124348390, 124349111, 124349112.
3) New starting compound: GDP <=> dGDP. dGDP + Thioredoxin disulfide + H2O <=> GDP + Thioredoxin (R02019, EC 1.17.4.1). Catalysed by ribonucleoside-diphosphate reductase subunit M1: RnrL; ribonucleoside-diphosphate reductase subunit M2: RnrS.
4) dGDP <=> dGTP. ATP + dGDP <=> ADP + dGTP (R01857, EC 2.7.4.6). Catalysed by nucleoside-diphosphate kinase: 124328662, nmdyn-D6, nmdyn-D7, 124348390, 124349111, 124349112.
5) New starting compound: CDP <=> dCDP. dCDP + Thioredoxin disulfide + H2O <=> Thioredoxin + CDP (R02024, EC 1.17.4.1). Catalysed by ribonucleoside-diphosphate reductase subunit M1: RnrL; ribonucleoside-diphosphate reductase subunit M2: RnrS.
6) dCDP <=> dCTP. ATP + dCDP <=> ADP + dCTP (R02326, EC 2.7.4.6). Catalysed by nucleoside-diphosphate kinase: 124328662, nmdyn-D6, nmdyn-D7, 124348390, 124349111, 124349112.
7) New starting compound: UDP <=> dUDP. dUDP + Thioredoxin disulfide + H2O <=> Thioredoxin + UDP (R02018, EC 1.17.4.1). Catalysed by ribonucleoside-diphosphate reductase subunit M1: RnrL; ribonucleoside-diphosphate reductase subunit M2: RnrS.
8) dUDP <=> dUTP. ATP + dUDP <=> ADP + dUTP (R02331, EC 2.7.4.6). Catalysed by nucleoside-diphosphate kinase: 124328662, nmdyn-D6, nmdyn-D7, 124348390, 124349111, 124349112.

## beta-Oxidation, peroxisome, VLCFA (module M00861, complete in this genome)
1) (6Z,9Z,12Z,15Z,18Z,21Z)-Tetracosahexaenoyl-CoA => (2E,6Z,9Z,12Z,15Z,18Z,21Z)-Tetracosaheptaenoyl-CoA. (6Z,9Z,12Z,15Z,18Z,21Z)-Tetracosahexaenoyl-CoA + Oxygen <=> (2E,6Z,9Z,12Z,15Z,18Z,21Z)-Tetracosaheptaenoyl-CoA + Hydrogen peroxide (R07934, EC 1.3.3.6). Catalysed by acyl-CoA oxidase: 124314030, 124343186, 124343187, ACOX1.
2) (2E,6Z,9Z,12Z,15Z,18Z,21Z)-Tetracosaheptaenoyl-CoA => (3R,6Z,9Z,12Z,15Z,18Z,21Z)-3-Hydroxytetracosahexaenoyl-CoA. (3R,6Z,9Z,12Z,15Z,18Z,21Z)-3-Hydroxytetracosahexaenoyl-CoA <=> (2E,6Z,9Z,12Z,15Z,18Z,21Z)-Tetracosaheptaenoyl-CoA + H2O (R07935, EC 4.2.1.119). Catalysed by (3R)-3-hydroxyacyl-CoA dehydrogenase / 3a,7a,12a-trihydroxy-5b-cholest-24-enoyl-CoA hydratase / enoyl-CoA hydratase 2: Mfe2 (124349493).
3) (3R,6Z,9Z,12Z,15Z,18Z,21Z)-3-Hydroxytetracosahexaenoyl-CoA => (6Z,9Z,12Z,15Z,18Z,21Z)-3-Oxotetracosahexaenoyl-CoA. (3R,6Z,9Z,12Z,15Z,18Z,21Z)-3-Hydroxytetracosahexaenoyl-CoA + NAD+ <=> (6Z,9Z,12Z,15Z,18Z,21Z)-3-Oxotetracosahexaenoyl-CoA + NADH + H+ (R07936, EC 1.1.1.-). Catalysed by (3R)-3-hydroxyacyl-CoA dehydrogenase / 3a,7a,12a-trihydroxy-5b-cholest-24-enoyl-CoA hydratase / enoyl-CoA hydratase 2: Mfe2.
4) (6Z,9Z,12Z,15Z,18Z,21Z)-3-Oxotetracosahexaenoyl-CoA => (4Z,7Z,10Z,13Z,16Z,19Z)-Docosahexaenoyl-CoA. (4Z,7Z,10Z,13Z,16Z,19Z)-Docosahexaenoyl-CoA + Acetyl-CoA <=> CoA + (6Z,9Z,12Z,15Z,18Z,21Z)-3-Oxotetracosahexaenoyl-CoA (R07937, EC 2.3.1.176). Catalysed by sterol carrier protein 2: 124336994.
5) New starting compound: (6Z,9Z,12Z,15Z,18Z)-Tetracosapentaenoyl-CoA => (2E,6Z,9Z,12Z,15Z,18Z)-Tetracosahexaenoyl-CoA. (6Z,9Z,12Z,15Z,18Z)-Tetracosapentaenoyl-CoA + Oxygen <=> (2E,6Z,9Z,12Z,15Z,18Z)-Tetracosahexaenoyl-CoA + Hydrogen peroxide (R07950, EC 1.3.3.6). Catalysed by acyl-CoA oxidase: 124314030, 124343186, 124343187, ACOX1.
6) (2E,6Z,9Z,12Z,15Z,18Z)-Tetracosahexaenoyl-CoA => (3R,6Z,9Z,12Z,15Z,18Z)-3-Hydroxytetracosapentaenoyl-CoA. (3R,6Z,9Z,12Z,15Z,18Z)-3-Hydroxytetracosapentaenoyl-CoA <=> (2E,6Z,9Z,12Z,15Z,18Z)-Tetracosahexaenoyl-CoA + H2O (R07951, EC 4.2.1.119). Catalysed by (3R)-3-hydroxyacyl-CoA dehydrogenase / 3a,7a,12a-trihydroxy-5b-cholest-24-enoyl-CoA hydratase / enoyl-CoA hydratase 2: Mfe2.
7) (3R,6Z,9Z,12Z,15Z,18Z)-3-Hydroxytetracosapentaenoyl-CoA => (6Z,9Z,12Z,15Z,18Z)-3-Oxotetracosapentaenoyl-CoA. (3R,6Z,9Z,12Z,15Z,18Z)-3-Hydroxytetracosapentaenoyl-CoA + NAD+ <=> (6Z,9Z,12Z,15Z,18Z)-3-Oxotetracosapentaenoyl-CoA + NADH + H+ (R07952, EC 1.1.1.-). Catalysed by (3R)-3-hydroxyacyl-CoA dehydrogenase / 3a,7a,12a-trihydroxy-5b-cholest-24-enoyl-CoA hydratase / enoyl-CoA hydratase 2: Mfe2.
8) (6Z,9Z,12Z,15Z,18Z)-3-Oxotetracosapentaenoyl-CoA => (4Z,7Z,10Z,13Z,16Z)-Docosapentaenoyl-CoA. (4Z,7Z,10Z,13Z,16Z)-Docosapentaenoyl-CoA + Acetyl-CoA <=> CoA + (6Z,9Z,12Z,15Z,18Z)-3-Oxotetracosapentaenoyl-CoA (R07953, EC 2.3.1.176). Catalysed by sterol carrier protein 2: 124336994.

## Heme biosynthesis, animals and fungi, glycine => heme (module M00868, complete in this genome)
1) Glycine <=> 5-Aminolevulinate. Succinyl-CoA + Glycine <=> 5-Aminolevulinate + CoA + CO2 (R00830, EC 2.3.1.37). Catalysed by 5-aminolevulinate synthase: 124336987, 124336988.
2) 5-Aminolevulinate <=> Porphobilinogen. 2 5-Aminolevulinate <=> Porphobilinogen + 2 H2O (R00036, EC 4.2.1.24). Catalysed by porphobilinogen synthase: 124312595.
3) Porphobilinogen <=> Hydroxymethylbilane. 4 Porphobilinogen + H2O <=> Hydroxymethylbilane + 4 Ammonia (R00084, EC 2.5.1.61). Catalysed by hydroxymethylbilane synthase: l(3)02640 (124314173).
4) Hydroxymethylbilane <=> Uroporphyrinogen III. Hydroxymethylbilane <=> Uroporphyrinogen III + H2O (R03165, EC 4.2.1.75). Catalysed by uroporphyrinogen-III synthase: 124327283.
5) Uroporphyrinogen III <=> Coproporphyrinogen III. Uroporphyrinogen III <=> Coproporphyrinogen III + 4 CO2 (R03197, EC 4.1.1.37). Catalysed by uroporphyrinogen decarboxylase: Urod (124337522).
6) Coproporphyrinogen III <=> Protoporphyrinogen IX. Coproporphyrinogen III + Oxygen <=> Protoporphyrinogen IX + 2 CO2 + 2 H2O (R03220, EC 1.3.3.3). Catalysed by coproporphyrinogen III oxidase: Coprox (124342426).
7) Protoporphyrinogen IX <=> Protoporphyrin. Protoporphyrinogen IX + 3 Oxygen <=> Protoporphyrin + 3 Hydrogen peroxide (R03222, EC 1.3.3.4). Catalysed by protoporphyrinogen/coproporphyrinogen III oxidase: Ppox (124343664).
8) Protoporphyrin <=> Heme. Protoporphyrin + Fe2+ <=> Heme + 2 H+ (R00310, EC 4.98.1.1). Catalysed by protoporphyrin/coproporphyrin ferrochelatase: FeCH (124341133).

## Ubiquinone biosynthesis, eukaryotes, 4-hydroxybenzoate + polyprenyl-PP => ubiquinone (module M00128, complete in this genome)
1) 4-Hydroxybenzoate + all-trans-Polyprenyl diphosphate <=> 4-Hydroxy-3-polyprenylbenzoate. all-trans-Polyprenyl diphosphate + 4-Hydroxybenzoate <=> 4-Hydroxy-3-polyprenylbenzoate + Diphosphate (R05000, EC 2.5.1.39). Catalysed by 4-hydroxybenzoate polyprenyltransferase: Coq2 (124320392).
2) 4-Hydroxy-3-polyprenylbenzoate <=> 3,4-Dihydroxy-5-polyprenylbenzoate. 4-Hydroxy-3-polyprenylbenzoate + 2 Reduced [2Fe-2S] ferredoxin + Oxygen + 2 H+ <=> 3,4-Dihydroxy-5-polyprenylbenzoate + 2 Oxidized [2Fe-2S] ferredoxin + H2O (R08770, EC 1.14.15.45). Catalysed by 4-hydroxy-3-polyprenylbenzoate 5-hydroxylase / 2-methoxy-6-polyprenylphenol 4-hydroxylase: Coq6 (124338152).
3) 3,4-Dihydroxy-5-polyprenylbenzoate <=> 3-Methoxy-4-hydroxy-5-polyprenylbenzoate. 3,4-Dihydroxy-5-polyprenylbenzoate + S-Adenosyl-L-methionine <=> 3-Methoxy-4-hydroxy-5-polyprenylbenzoate + S-Adenosyl-L-homocysteine (R08771, EC 2.1.1.114). Catalysed by polyprenyldihydroxybenzoate methyltransferase / 3-demethylubiquinol 3-O-methyltransferase: 124329374, 124329375.
4) 3-Methoxy-4-hydroxy-5-polyprenylbenzoate <=> 2-Polyprenyl-6-methoxyphenol. 3-Methoxy-4-hydroxy-5-polyprenylbenzoate <=> 2-Polyprenyl-6-methoxyphenol + CO2 (R08772, EC 4.1.1.130). Catalysed by 4-hydroxy-3-methoxy-5-polyprenylbenzoate decarboxylase: Coq4 (124343317).
5) 2-Polyprenyl-6-methoxyphenol <=> 2-Methoxy-6-all-trans-polyprenyl-1,4-benzoquinol. 2-Polyprenyl-6-methoxyphenol + 2 Reduced [2Fe-2S] ferredoxin + Oxygen + 2 H+ <=> 2-Methoxy-6-all-trans-polyprenyl-1,4-benzoquinol + 2 Oxidized [2Fe-2S] ferredoxin + H2O (R13426, EC 1.14.15.46). Catalysed by 4-hydroxy-3-polyprenylbenzoate 5-hydroxylase / 2-methoxy-6-polyprenylphenol 4-hydroxylase: Coq6.
6) 2-Methoxy-6-all-trans-polyprenyl-1,4-benzoquinol <=> 5-Methoxy-2-methyl-3-(all-trans-polyprenyl)benzene-1,4-diol. S-Adenosyl-L-methionine + 2-Methoxy-6-all-trans-polyprenyl-1,4-benzoquinol <=> S-Adenosyl-L-homocysteine + 5-Methoxy-2-methyl-3-(all-trans-polyprenyl)benzene-1,4-diol (R09737, EC 2.1.1.201). Catalysed by 2-methoxy-6-polyprenyl-1,4-benzoquinol methylase: Coq5 (124341223).
7) 5-Methoxy-2-methyl-3-(all-trans-polyprenyl)benzene-1,4-diol => 2-Polyprenyl-3-methyl-6-methoxy-1,4-benzoquinone. Reaction R13456. No gene is listed for this step.
8) 2-Polyprenyl-3-methyl-6-methoxy-1,4-benzoquinone <=> 2-Polyprenyl-3-methyl-5-hydroxy-6-methoxy-1,4-benzoquinone. 2-Polyprenyl-3-methyl-6-methoxy-1,4-benzoquinone + NADH + Oxygen <=> 2-Polyprenyl-3-methyl-5-hydroxy-6-methoxy-1,4-benzoquinone + NAD+ + H2O (R13408, EC 1.14.13.253). Catalysed by 3-demethoxyubiquinone 3-hydroxylase (NADH): Coq7 (124329202).
9) 2-Polyprenyl-3-methyl-5-hydroxy-6-methoxy-1,4-benzoquinone <=> Ubiquinone. 2-Polyprenyl-3-methyl-5-hydroxy-6-methoxy-1,4-benzoquinone + S-Adenosyl-L-methionine <=> Ubiquinone + S-Adenosyl-L-homocysteine (R08781, EC 2.1.1.64). Catalysed by polyprenyldihydroxybenzoate methyltransferase / 3-demethylubiquinol 3-O-methyltransferase: 124329374, 124329375.

## Tryptophan metabolism, tryptophan => kynurenine => 2-aminomuconate (module M00038, complete in this genome)
1) L-Tryptophan <=> L-Formylkynurenine. L-Tryptophan + Oxygen <=> L-Formylkynurenine (R00678, EC 1.13.11.11). Catalysed by tryptophan 2,3-dioxygenase: vermilion (124349257).
2) L-Formylkynurenine <=> L-Kynurenine. L-Formylkynurenine + H2O <=> Formate + L-Kynurenine (R01959, EC 3.5.1.9). Catalysed by arylformamidase: 124311313.
3) L-Kynurenine <=> 3-Hydroxy-L-kynurenine. L-Kynurenine + Oxygen + NADPH + H+ <=> 3-Hydroxy-L-kynurenine + NADP+ + H2O (R01960, EC 1.14.13.9). Catalysed by kynurenine 3-monooxygenase: cn (124343266).
4) 3-Hydroxy-L-kynurenine <=> 3-Hydroxyanthranilate. 3-Hydroxy-L-kynurenine + H2O <=> 3-Hydroxyanthranilate + L-Alanine (R02668, EC 3.7.1.3). Catalysed by kynureninase: 124328921.
5) 3-Hydroxyanthranilate <=> 2-Amino-3-carboxymuconate semialdehyde. 3-Hydroxyanthranilate + Oxygen <=> 2-Amino-3-carboxymuconate semialdehyde (R02665, EC 1.13.11.6). Catalysed by 3-hydroxyanthranilate 3,4-dioxygenase: 124316475.
6) 2-Amino-3-carboxymuconate semialdehyde <=> 2-Aminomuconate semialdehyde. 2-Amino-3-carboxymuconate semialdehyde <=> 2-Aminomuconate semialdehyde + CO2 (R04323, EC 4.1.1.45). Catalysed by aminocarboxymuconate-semialdehyde decarboxylase: 124349035.
7) 2-Aminomuconate semialdehyde <=> 2-Aminomuconate. 2-Aminomuconate semialdehyde + NAD+ + H2O <=> 2-Aminomuconate + H+ + NADH (R03889, EC 1.2.1.32). Catalysed by aminomuconate-semialdehyde dehydrogenase: 124329082.

## Purine degradation, xanthine => urea (module M00546, complete in this genome)
1) Xanthine <=> Urate. Reaction R02103 (ry, 124335927, 124335929), as in step 7 of module M00958. Alternatively: Reaction R02107 (ry, 124335927, 124335929), as in step 7 of module M00958.
2) Urate <=> 5-Hydroxyisourate. Urate + Oxygen + H2O <=> 5-Hydroxyisourate + Hydrogen peroxide (R02106, EC 1.7.3.3). Catalysed by urate oxidase: Uro (124328924).
3) 5-Hydroxyisourate <=> 5-Hydroxy-2-oxo-4-ureido-2,5-dihydro-1H-imidazole-5-carboxylate. 5-Hydroxyisourate + H2O <=> 5-Hydroxy-2-oxo-4-ureido-2,5-dihydro-1H-imidazole-5-carboxylate (R06601, EC 3.5.2.17). Catalysed by 5-hydroxyisourate hydrolase: 124343492.
4) 5-Hydroxy-2-oxo-4-ureido-2,5-dihydro-1H-imidazole-5-carboxylate <=> (S)-Allantoin. 5-Hydroxy-2-oxo-4-ureido-2,5-dihydro-1H-imidazole-5-carboxylate <=> (S)-Allantoin + CO2 (R06604, EC 4.1.1.97). Catalysed by 2-oxo-4-hydroxy-4-carboxy-5-ureidoimidazoline decarboxylase: 124342871.
5) (S)-Allantoin <=> Allantoate. (S)-Allantoin + H2O <=> Allantoate (R02425, EC 3.5.2.5). Catalysed by allantoinase: 124327641.
6) Allantoate <=> Urea. Allantoate + H2O <=> (S)-Ureidoglycolate + Urea (R02422, EC 3.5.3.4). Catalysed by allantoicase: 124311226.

## Pyrimidine degradation, uracil => beta-alanine, thymine => 3-aminoisobutanoate (module M00046, complete in this genome)
1) Uracil <=> 5,6-Dihydrouracil. 5,6-Dihydrouracil + NADP+ <=> Uracil + NADPH + H+ (R00978, EC 1.3.1.2). Catalysed by dihydropyrimidine dehydrogenase (NADP+): su(r) (124344567).
2) 5,6-Dihydrouracil <=> 3-Ureidopropionate. 5,6-Dihydrouracil + H2O <=> 3-Ureidopropionate (R02269, EC 3.5.2.2). Catalysed by dihydropyrimidinase: CRMP (124348350).
3) 3-Ureidopropionate <=> beta-Alanine. 3-Ureidopropionate + H2O <=> beta-Alanine + CO2 + Ammonia (R00905, EC 3.5.1.6). Catalysed by beta-ureidopropionase: 124310816.
4) New starting compound: Thymine <=> (R)-5,6-Dihydrothymine. (R)-5,6-Dihydrothymine + NADP+ <=> Thymine + NADPH + H+ (R01415, EC 1.3.1.2). Catalysed by dihydropyrimidine dehydrogenase (NADP+): su(r).
5) (R)-5,6-Dihydrothymine <=> (R)-3-Ureidoisobutyrate. (R)-5,6-Dihydrothymine + H2O <=> (R)-3-Ureidoisobutyrate (R03055, EC 3.5.2.2). Catalysed by dihydropyrimidinase: CRMP.
6) (R)-3-Ureidoisobutyrate <=> (R)-3-Amino-2-methylpropanoate. (R)-3-Ureidoisobutyrate + H2O <=> (R)-3-Amino-2-methylpropanoate + CO2 + Ammonia (R04666, EC 3.5.1.6). Catalysed by beta-ureidopropionase: 124310816.

## Tetrahydrobiopterin biosynthesis, GTP => BH4 (module M00842, complete in this genome)
1) GTP <=> Formamidopyrimidine nucleoside triphosphate. GTP + H2O <=> Formamidopyrimidine nucleoside triphosphate (R00428, EC 3.5.4.16). Catalysed by GTP cyclohydrolase IA: Pu (124341298).
2) Formamidopyrimidine nucleoside triphosphate <=> 2,5-Diaminopyrimidine nucleoside triphosphate. Formamidopyrimidine nucleoside triphosphate + H2O <=> 2,5-Diaminopyrimidine nucleoside triphosphate + Formate (R05046, EC 3.5.4.16). Catalysed by GTP cyclohydrolase IA: Pu.
3) 2,5-Diaminopyrimidine nucleoside triphosphate <=> 2,5-Diamino-6-(5'-triphosphoryl-3',4'-trihydroxy-2'-oxopentyl)-amino-4-oxopyrimidine (R05048, EC 3.5.4.16). Catalysed by GTP cyclohydrolase IA: Pu.
4) 2,5-Diamino-6-(5'-triphosphoryl-3',4'-trihydroxy-2'-oxopentyl)-amino-4-oxopyrimidine <=> 7,8-Dihydroneopterin 3'-triphosphate. 7,8-Dihydroneopterin 3'-triphosphate + H2O <=> 2,5-Diamino-6-(5'-triphosphoryl-3',4'-trihydroxy-2'-oxopentyl)-amino-4-oxopyrimidine (R04639, EC 3.5.4.16). Catalysed by GTP cyclohydrolase IA: Pu.
5) 7,8-Dihydroneopterin 3'-triphosphate <=> 6-Pyruvoyltetrahydropterin. 7,8-Dihydroneopterin 3'-triphosphate <=> 6-Pyruvoyltetrahydropterin + Triphosphate (R04286, EC 4.2.3.12). Catalysed by 6-pyruvoyltetrahydropterin/6-carboxytetrahydropterin synthase: purple (124349601).
6) 6-Pyruvoyltetrahydropterin <=> Tetrahydrobiopterin. Tetrahydrobiopterin + 2 NADP+ <=> 6-Pyruvoyltetrahydropterin + 2 NADPH + 2 H+ (R08208, EC 1.1.1.153). Catalysed by sepiapterin reductase: 124312166.

## Pyrimidine deoxyribonucleotide biosynthesis, UDP => dTTP (module M00938, complete in this genome)
1) UDP <=> dUDP. Reaction R02018 (RnrL, RnrS), as in step 7 of module M00053.
2) dUDP <=> dUTP. Reaction R02331 (124328662, nmdyn-D6, nmdyn-D7, 124348390, 124349111, 124349112), as in step 8 of module M00053.
3) dUTP <=> dUMP. dUTP + H2O <=> dUMP + Diphosphate (R02100, EC 3.6.1.23). Catalysed by dUTP diphosphatase: dUTPase (124311485).
4) dUMP <=> dTMP. dUMP + 5,10-Methylenetetrahydrofolate <=> Dihydrofolate + dTMP (R02101, EC 2.1.1.45). Catalysed by thymidylate synthase: 124314205.
5) dTMP <=> dTDP. ATP + dTMP <=> ADP + dTDP (R02094, EC 2.7.4.9). Catalysed by dTMP kinase: 124320885, 124320889, 124320902, 124320981.
6) dTDP <=> dTTP. ATP + dTDP <=> ADP + dTTP (R02093, EC 2.7.4.6). Catalysed by nucleoside-diphosphate kinase: 124328662, nmdyn-D6, nmdyn-D7, 124348390, 124349111, 124349112.

## Guanine ribonucleotide biosynthesis, IMP => GDP,GTP (module M00050, complete in this genome)
1) IMP <=> Xanthosine 5'-phosphate. IMP + NAD+ + H2O <=> Xanthosine 5'-phosphate + NADH + H+ (R01130, EC 1.1.1.205). Catalysed by IMP dehydrogenase: ras (124320619).
2) Xanthosine 5'-phosphate <=> GMP. ATP + Xanthosine 5'-phosphate + Ammonia <=> AMP + Diphosphate + GMP (R01230, EC 6.3.5.2). Catalysed by GMP synthase (glutamine-hydrolysing): bur (124341087). Alternatively: ATP + Xanthosine 5'-phosphate + L-Glutamine + H2O <=> AMP + Diphosphate + GMP + L-Glutamate (R01231, EC 6.3.5.2). Catalysed by GMP synthase (glutamine-hydrolysing): bur.
3) GMP <=> GDP. ATP + GMP <=> ADP + GDP (R00332, EC 2.7.4.8). Catalysed by guanylate kinase: 124338047.
4) GDP <=> GTP. ATP + GDP <=> ADP + GTP (R00330, EC 2.7.4.6). Catalysed by nucleoside-diphosphate kinase: 124328662, nmdyn-D6, nmdyn-D7, 124348390, 124349111, 124349112.

## Pyrimidine ribonucleotide biosynthesis, UMP => UDP/UTP,CDP/CTP (module M00052, complete in this genome)
1) UMP <=> UDP. ATP + UMP <=> ADP + UDP (R00158, EC 2.7.4.14). Catalysed by UMP-CMP kinase: Dak1 (124313346).
2) UDP <=> UTP. ATP + UDP <=> ADP + UTP (R00156, EC 2.7.4.6). Catalysed by nucleoside-diphosphate kinase: 124328662, nmdyn-D6, nmdyn-D7, 124348390, 124349111, 124349112.
3) UTP <=> CTP. ATP + UTP + Ammonia <=> ADP + Orthophosphate + CTP (R00571, EC 6.3.4.2). Catalysed by CTP synthase: Ctps (124337990). Alternatively: ATP + UTP + L-Glutamine + H2O <=> ADP + Orthophosphate + CTP + L-Glutamate (R00573, EC 6.3.4.2). Catalysed by CTP synthase: Ctps.
4) CTP <=> CDP. ATP + CDP <=> ADP + CTP (R00570, EC 2.7.4.6). Catalysed by nucleoside-diphosphate kinase: 124328662, nmdyn-D6, nmdyn-D7, 124348390, 124349111, 124349112.

## Tyrosine degradation, tyrosine => homogentisate (module M00044, complete in this genome)
1) L-Tyrosine <=> 3-(4-Hydroxyphenyl)pyruvate. L-Tyrosine + 2-Oxoglutarate <=> 3-(4-Hydroxyphenyl)pyruvate + L-Glutamate (R00734, EC 2.6.1.1, 2.6.1.5). Catalysed by tyrosine aminotransferase: Tat; aspartate aminotransferase, cytoplasmic: Got1 (124341700); aspartate aminotransferase, mitochondrial: Got2 (124336241).
2) 3-(4-Hydroxyphenyl)pyruvate <=> Homogentisate. 3-(4-Hydroxyphenyl)pyruvate + Oxygen <=> Homogentisate + CO2 (R02521, EC 1.13.11.27). Catalysed by 4-hydroxyphenylpyruvate dioxygenase: 124315382.
3) Homogentisate <=> 4-Maleylacetoacetate. Homogentisate + Oxygen <=> 4-Maleylacetoacetate (R02519, EC 1.13.11.5). Catalysed by homogentisate 1,2-dioxygenase: hgo (124347550).
4) 4-Maleylacetoacetate <=> 4-Fumarylacetoacetate (R03181, EC 5.2.1.2). Catalysed by maleylacetoacetate isomerase: 124336802.
5) 4-Fumarylacetoacetate <=> Acetoacetate + Fumarate. Acetoacetate + Fumarate <=> 4-Fumarylacetoacetate + H2O (R01364, EC 3.7.1.2). Catalysed by fumarylacetoacetase: Faa (124329118).

## Coenzyme A biosynthesis, pantothenate => CoA (module M00120, complete in this genome)
1) Pantothenate <=> D-4'-Phosphopantothenate. ATP + Pantothenate <=> ADP + D-4'-Phosphopantothenate (R03018, EC 2.7.1.33). Catalysed by type II pantothenate kinase: fbl (124348005).
2) D-4'-Phosphopantothenate <=> (R)-4'-Phosphopantothenoyl-L-cysteine. ATP + D-4'-Phosphopantothenate + L-Cysteine <=> AMP + Diphosphate + (R)-4'-Phosphopantothenoyl-L-cysteine (R04230, EC 6.3.2.51). Catalysed by phosphopantothenate---cysteine ligase (ATP): Ppcs (124327237).
3) (R)-4'-Phosphopantothenoyl-L-cysteine <=> Pantetheine 4'-phosphate. (R)-4'-Phosphopantothenoyl-L-cysteine <=> Pantetheine 4'-phosphate + CO2 (R03269, EC 4.1.1.36). Catalysed by phosphopantothenoylcysteine decarboxylase: Ppcdc (124327315).
4) Pantetheine 4'-phosphate <=> Dephospho-CoA. ATP + Pantetheine 4'-phosphate <=> Diphosphate + Dephospho-CoA (R03035, EC 2.7.7.3). Catalysed by phosphopantetheine adenylyltransferase / dephospho-CoA kinase: Ppat-Dpck (124342673).
5) Dephospho-CoA <=> CoA. ATP + Dephospho-CoA <=> ADP + CoA (R00130, EC 2.7.1.24). Catalysed by phosphopantetheine adenylyltransferase / dephospho-CoA kinase: Ppat-Dpck.

## Sphingosine biosynthesis (module M00099, complete in this genome)
1) Palmitoyl-CoA <=> 3-Dehydrosphinganine. Palmitoyl-CoA + L-Serine <=> 3-Dehydrosphinganine + CoA + CO2 (R01281, EC 2.3.1.50). Catalysed by serine palmitoyltransferase: lace (124341013), Spt-I (124342365).
2) 3-Dehydrosphinganine <=> Sphinganine. Sphinganine + NADP+ <=> 3-Dehydrosphinganine + NADPH + H+ (R02978, EC 1.1.1.102). Catalysed by 3-dehydrosphinganine reductase: Kdsr (124341204).
3) Sphinganine <=> Dihydroceramide. Acyl-CoA + Sphinganine <=> CoA + Dihydroceramide (R06517, EC 2.3.1.291). Catalysed by sphingoid base N-palmitoyltransferase: 124325367, 124328452, 124343275.
4) Dihydroceramide <=> N-Acylsphingosine. Dihydroceramide + 2 Ferrocytochrome b5 + Oxygen + 2 H+ <=> N-Acylsphingosine + 2 Ferricytochrome b5 + 2 H2O (R06519, EC 1.14.19.17). Catalysed by sphingolipid 4-desaturase/C4-monooxygenase: ifc (124311288).
5) N-Acylsphingosine <=> Sphingosine. N-Acylsphingosine + H2O <=> Fatty acid + Sphingosine (R01494, EC 3.5.1.23). Catalysed by acid ceramidase: 124344579; neutral ceramidase: 124349506, 124349508.

## N-glycan precursor trimming (module M00073, complete in this genome)
1) (Glc)3 (GlcNAc)2 (Man)9 (Asn)1 <=> (Glc)2 (GlcNAc)2 (Man)9 (Asn)1. H2O + G00009 <=> beta-D-Glucose + G00171 (R05979, EC 3.2.1.106). Catalysed by mannosyl-oligosaccharide glucosidase: GCS1 (124337589).
2) (Glc)2 (GlcNAc)2 (Man)9 (Asn)1 <=> (Glc)1 (GlcNAc)2 (Man)9 (Asn)1. H2O + G00171 <=> D-Glucose + G00010 (R05980, EC 3.2.1.207). Catalysed by mannosyl-oligosaccharide alpha-1,3-glucosidase: GCS2alpha (124327014).
3) (Glc)1 (GlcNAc)2 (Man)9 (Asn)1 <=> (GlcNAc)2 (Man)9 (Asn)1. H2O + G00010 <=> D-Glucose + G00011 (R05981, EC 3.2.1.207). Catalysed by mannosyl-oligosaccharide alpha-1,3-glucosidase: GCS2alpha.
4) (GlcNAc)2 (Man)9 (Asn)1 <=> (GlcNAc)2 (Man)8 (Asn)1. H2O + G00011 <=> D-Mannose + G10694 (R06722, EC 3.2.1.209). Catalysed by endoplasmic reticulum Man9GlcNAc2 1,2-alpha-mannosidase: alpha-Man-Ib (124349546).
5) (GlcNAc)2 (Man)8 (Asn)1 <=> (GlcNAc)2 (Man)5 (Asn)1. G10694 + 3 H2O <=> G00012 + 3 D-Mannose (R12479, EC 3.2.1.113). Catalysed by mannosyl-oligosaccharide alpha-1,2-mannosidase: alpha-Man-Ia (124315191), 124321727, 124349682.

## Molybdenum cofactor biosynthesis, GTP => molybdenum cofactor (module M00880, complete in this genome)
1) GTP <=> (8S)-3',8-Cyclo-7,8-dihydroguanosine 5'-triphosphate. GTP + S-Adenosyl-L-methionine + Reduced acceptor <=> (8S)-3',8-Cyclo-7,8-dihydroguanosine 5'-triphosphate + 5'-Deoxyadenosine + L-Methionine + Acceptor (R09394, EC 4.1.99.22). Catalysed by GTP 3',8-cyclase / cyclic pyranopterin monophosphate synthase: 124346110.
2) (8S)-3',8-Cyclo-7,8-dihydroguanosine 5'-triphosphate <=> Precursor Z. (8S)-3',8-Cyclo-7,8-dihydroguanosine 5'-triphosphate + H2O <=> Precursor Z + Diphosphate (R11372, EC 4.6.1.17). Catalysed by GTP 3',8-cyclase / cyclic pyranopterin monophosphate synthase: 124346110.
3) Precursor Z <=> Molybdopterin. Precursor Z + 2 Thiocarboxy-[sulfur-carrier protein] <=> Molybdopterin + 2 Sulfur-carrier protein (R09395, EC 2.8.1.12). Catalysed by molybdopterin synthase catalytic subunit: 124337544.
4) Molybdopterin <=> Adenylated molybdopterin. ATP + Molybdopterin <=> Diphosphate + Adenylated molybdopterin (R09726, EC 2.7.7.75). Catalysed by gephyrin: cin (124312092).
5) Adenylated molybdopterin <=> Molybdoenzyme molybdenum cofactor. Adenylated molybdopterin + Molybdate <=> Molybdoenzyme molybdenum cofactor + AMP + H2O (R09735, EC 2.10.1.1). Catalysed by gephyrin: cin.

## Guanine ribonucleotide degradation, GMP => Urate (module M00959, complete in this genome)
1) GMP <=> Guanosine. GMP + H2O <=> Guanosine + Orthophosphate (R01227, EC 3.1.3.5). Catalysed by 5'-nucleotidase: Nt5b, 124340972, 124340984; 5'-nucleotidase: 124315185, 124315216.
2) Guanosine <=> Guanine. Guanosine + Orthophosphate <=> Guanine + alpha-D-Ribose 1-phosphate (R02147, EC 2.4.2.1). Catalysed by purine-nucleoside phosphorylase: 124341209.
3) Guanine <=> Xanthine. Guanine + H2O <=> Xanthine + Ammonia (R01676, EC 3.5.4.3). Catalysed by guanine deaminase: DhpD (124341633).
4) Xanthine <=> Urate. Reaction R02103 (ry, 124335927, 124335929), as in step 7 of module M00958. Alternatively: Reaction R02107 (ry, 124335927, 124335929), as in step 7 of module M00958.

## Methionine degradation (module M00035, complete in this genome)
1) L-Methionine <=> S-Adenosyl-L-methionine. Reaction R00177 (Sam-S, 124344070), as in step 1 of module M00034.
2) S-Adenosyl-L-methionine <=> S-Adenosyl-L-homocysteine. S-Adenosyl-L-methionine + DNA cytosine <=> S-Adenosyl-L-homocysteine + 5-Methylcytosine in DNA (R04858, EC 2.1.1.37). Catalysed by DNA (cytosine-5)-methyltransferase 1: 124321116.
3) S-Adenosyl-L-homocysteine <=> L-Homocysteine. S-Adenosyl-L-homocysteine + H2O <=> Adenosine + L-Homocysteine (R00192, EC 3.13.2.1). Catalysed by adenosylhomocysteinase: 124315209, Ahcy (124343256).
4) L-Serine + L-Homocysteine <=> L-Cystathionine. L-Serine + L-Homocysteine <=> L-Cystathionine + H2O (R01290, EC 4.2.1.22). Catalysed by cystathionine beta-synthase: 124351948.

## Adenine ribonucleotide biosynthesis, IMP => ADP,ATP (module M00049, complete in this genome)
1) IMP <=> N6-(1,2-Dicarboxyethyl)-AMP. GTP + IMP + L-Aspartate <=> GDP + Orthophosphate + N6-(1,2-Dicarboxyethyl)-AMP (R01135, EC 6.3.4.4). Catalysed by adenylosuccinate synthase: Adss (124342418).
2) N6-(1,2-Dicarboxyethyl)-AMP <=> AMP. N6-(1,2-Dicarboxyethyl)-AMP <=> Fumarate + AMP (R01083, EC 4.3.2.2). Catalysed by adenylosuccinate lyase: Adsl (124349264).
3) AMP => ADP. ATP + AMP <=> 2 ADP (R00127, EC 2.7.4.3). Catalysed by adenylate kinase: Ak2 (124311385), Ak1 (124352517); adenylate kinase: Ak6 (124338086). Alternatively: Nucleoside triphosphate + AMP <=> NDP + ADP (R00333, EC 2.7.4.10). Catalysed by nucleoside-triphosphate--adenylate kinase: Ak3 (124327295).
4) ADP <=> ATP. ATP + NDP <=> ADP + Nucleoside triphosphate (R00331, EC 2.7.4.6). Catalysed by nucleoside-diphosphate kinase: 124328662, nmdyn-D6, nmdyn-D7, 124348390, 124349111, 124349112.

## Inositol phosphate metabolism, PI=> PIP2 => Ins(1,4,5)P3 => Ins(1,3,4,5)P4 (module M00130, complete in this genome)
1) 1-Phosphatidyl-D-myo-inositol <=> 1-Phosphatidyl-1D-myo-inositol 4-phosphate. ATP + 1-Phosphatidyl-D-myo-inositol <=> ADP + 1-Phosphatidyl-1D-myo-inositol 4-phosphate (R03361, EC 2.7.1.67). Catalysed by phosphatidylinositol 4-kinase A: 124328475, 124340575; phosphatidylinositol 4-kinase type 2: Pi4KIIalpha (124315081); phosphatidylinositol 4-kinase B: fwd (124310724).
2) 1-Phosphatidyl-1D-myo-inositol 4-phosphate <=> 1-Phosphatidyl-D-myo-inositol 4,5-bisphosphate. ATP + 1-Phosphatidyl-1D-myo-inositol 4-phosphate <=> ADP + 1-Phosphatidyl-D-myo-inositol 4,5-bisphosphate (R03469, EC 2.7.1.68). Catalysed by 1-phosphatidylinositol-4-phosphate 5-kinase: 124320829, 124339791.
3) 1-Phosphatidyl-D-myo-inositol 4,5-bisphosphate <=> D-myo-Inositol 1,4,5-trisphosphate. 1-Phosphatidyl-D-myo-inositol 4,5-bisphosphate + H2O <=> D-myo-Inositol 1,4,5-trisphosphate + 1,2-Diacyl-sn-glycerol (R03435, EC 3.1.4.11). Catalysed by phosphatidylinositol phospholipase C, gamma-1: 124316127, sl (124326988); phosphatidylinositol phospholipase C, delta: 124310937, 124313144, 124345381, 124348540; phosphatidylinositol phospholipase C, beta: norpA (124328293), Plc21C (124328701).
4) D-myo-Inositol 1,4,5-trisphosphate <=> 1D-myo-Inositol 1,3,4,5-tetrakisphosphate. ATP + D-myo-Inositol 1,4,5-trisphosphate <=> ADP + 1D-myo-Inositol 1,3,4,5-tetrakisphosphate (R03433, EC 2.7.1.127). Catalysed by 1D-myo-inositol-triphosphate 3-kinase: IP3K1 (124327173), IP3K2 (124340949).

## C1-unit interconversion, eukaryotes (module M00141, complete in this genome)
1) Tetrahydrofolate <=> 5,10-Methylenetetrahydrofolate. 5,10-Methylenetetrahydrofolate + Glycine + H2O <=> Tetrahydrofolate + L-Serine (R00945, EC 2.1.2.1). Catalysed by glycine hydroxymethyltransferase: 124335854, Shmt (124338048).
2) 5,10-Methylenetetrahydrofolate <=> 5,10-Methenyltetrahydrofolate. 5,10-Methylenetetrahydrofolate + NADP+ <=> 5,10-Methenyltetrahydrofolate + NADPH (R01220, EC 1.5.1.5). Catalysed by methylenetetrahydrofolate dehydrogenase (NADP+) / methenyltetrahydrofolate cyclohydrolase / formyltetrahydrofolate synthetase: pug (124343456).
3) 5,10-Methenyltetrahydrofolate <=> 10-Formyltetrahydrofolate. 5,10-Methenyltetrahydrofolate + H2O <=> 10-Formyltetrahydrofolate + H+ (R01655, EC 3.5.4.9). Catalysed by methylenetetrahydrofolate dehydrogenase (NADP+) / methenyltetrahydrofolate cyclohydrolase / formyltetrahydrofolate synthetase: pug.
4) 10-Formyltetrahydrofolate <=> Tetrahydrofolate. Tetrahydrofolate + Formate + ATP <=> ADP + Orthophosphate + 10-Formyltetrahydrofolate (R00943, EC 6.3.4.3). Catalysed by methylenetetrahydrofolate dehydrogenase (NADP+) / methenyltetrahydrofolate cyclohydrolase / formyltetrahydrofolate synthetase: pug.

## Histidine degradation, histidine => N-formiminoglutamate => glutamate (module M00045, complete in this genome)
1) L-Histidine <=> Urocanate. L-Histidine <=> Urocanate + Ammonia (R01168, EC 4.3.1.3). Catalysed by histidine ammonia-lyase: 124316058.
2) Urocanate <=> 4-Imidazolone-5-propanoate. 4-Imidazolone-5-propanoate <=> Urocanate + H2O (R02914, EC 4.2.1.49). Catalysed by urocanate hydratase: 124336759.
3) 4-Imidazolone-5-propanoate <=> N-Formimino-L-glutamate. 4-Imidazolone-5-propanoate + H2O <=> N-Formimino-L-glutamate (R02288, EC 3.5.2.7). Catalysed by imidazolonepropionase: 124325919.
4) N-Formimino-L-glutamate <=> N-Formyl-L-glutamate. Reaction R02286. No gene is listed for this step.
5) N-Formyl-L-glutamate <=> L-Glutamate. Reaction R00525. No gene is listed for this step.
* Alternative to steps 4-5: N-Formimino-L-glutamate <=> L-Glutamate. 5-Formiminotetrahydrofolate + L-Glutamate <=> Tetrahydrofolate + N-Formimino-L-glutamate (R02287, EC 2.1.2.5). Catalysed by glutamate formiminotransferase / formiminotetrahydrofolate cyclodeaminase: 124343225.

## Glycine cleavage system (module M00621, complete in this genome)
1) Glycine + Lipoylprotein <=> [Protein]-S8-aminomethyldihydrolipoyllysine + CO2 (R03425, EC 1.4.4.2). Catalysed by glycine cleavage system P protein (glycine dehydrogenase): 124314429, 124315157.
2) [Protein]-S8-aminomethyldihydrolipoyllysine + Tetrahydrofolate <=> Dihydrolipoylprotein + 5,10-Methylenetetrahydrofolate + Ammonia (R04125, EC 2.1.2.10). Catalysed by glycine cleavage system T protein (aminomethyltransferase): 124341771.
3) Dihydrolipoylprotein <=> Lipoylprotein. Dihydrolipoylprotein + NAD+ <=> Lipoylprotein + NADH + H+ (R03815, EC 1.8.1.4). Catalysed by dihydrolipoyl dehydrogenase: 124312684.
